Aromatic Compound degradation in an organism or community that the file does not name
Subsystem of SRR9206111.asm1 (Gibbons-Lab/2021_microbiome_course_data), a genome-scale metabolic model of an organism or community that the file does not name. It holds 8 reactions and 6 genes.
The model file names no subsystems; reactions are grouped by the subsystem or pathway that their identifiers have in BiGG, VMH, KEGG or MetaCyc, so a group may be only a fragment of its pathway.

1. Benzoate CoA ligase, EC 6.2.1.25
   ATP + Benzoate + CoA + 4 H+ => AMP + Benzoyl-CoA + Diphosphate  (cytosol)
   Genes: k141_371_45

2. Benzoylsuccinyl-CoA thiolase
   CoA + 4 H+ + O-Succinylbenzoyl-CoA <=> Benzoyl-CoA + Succinyl-CoA  (cytosol)

3. Succinyl:benzoate CoA transferase
   Benzoate + 4 H+ + Succinyl-CoA <=> Benzoyl-CoA + Succinate  (cytosol)
   Genes: k141_740_9

4. Succinyl:4-hydroxybenzoate CoA transferase
   4-Hydroxybenzoate + Succinyl-CoA <=> 4 hydroxybenoyl CoA + Succinate  (cytosol)
   Genes: k141_740_9

5. Benzylsuccinate synthase, EC 4.1.99.11
   Fumarate + Toluene <=> Benzylsuccinate  (cytosol)
   Genes: k141_1062_12 and k141_722_51

6. 2-[hydroxy(phenyl)methyl]-succinyl-CoA dehydrogenase
   (Hydroxymethylphenyl)succinyl-CoA + NAD+ <=> H+ + NADH + O-Succinylbenzoyl-CoA  (cytosol)
   Genes: k141_442_69 and k141_756_4

7. 4-hydroxybenzaldehyde dehydrogenase, EC 1.2.1.28, 1.2.1.64
   4-Hydroxybenzaldehyde + H2O + NAD+ <=> 4-Hydroxybenzoate + 2 H+ + NADH  (cytosol)

8. 4-hydroxybenzoate--coenzyme A ligase, EC 6.2.1.27
   4-Hydroxybenzoate + ATP + CoA => 4 hydroxybenoyl CoA + AMP + Diphosphate  (cytosol)
   Genes: k141_371_45

Genes: k141_371_45, k141_1062_12, k141_722_51, k141_442_69, k141_756_4, k141_740_9